Galactose metabolism in Staphylococcus aureus M1068
Subsystem of AGORA2 Staphylococcus aureus M1068, a genome-scale metabolic model of Staphylococcus aureus M1068, version 2.01. It holds 9 reactions and 6 genes.

1. 6-phospho-beta-galactosidase (6PGALSZ), EC 3.2.1.85
   H2O + Lactose 6-phosphate <-> 6-Phospho-D-galactose + D-glucose  (cytosol)

2. 6-phospho-beta-galactosidase (6PGALSZ2i), EC 3.2.1.85
   H2O + Lactose 6-phosphate <-> 6-Phospho-D-galactose + beta D-glucose  (cytosol)
   Genes: WW1_RS14705

3. galactose-6-phosphate isomerase (GAL6PI), EC 5.3.1.26
   6-Phospho-D-galactose <-> D-Tagatose 6-phosphate  (cytosol)

4. Galactitol-1-phosphate dehydrogenase (GLTPD), EC 1.1.1.251
   Galactitol 1-phosphate + NAD+ <-> H+ + NADH + D-Tagatose 6-phosphate  (cytosol)
   Genes: WW1_RS05005

5. Galactokinase (GALK), EC 2.7.1.6
   ATP + D-Galactose -> ADP + D-galactopyranose 1-phosphate + H+  (cytosol)

6. UDPglucose-Hexose-1-Phosphate Uridylyltransferase (UGLT), EC 2.7.7.12
   D-galactopyranose 1-phosphate + UDPglucose <-> D-Glucose 1-phosphate + UDP-D-galactose(2-)  (cytosol)

7. UTP-Glucose-1-Phosphate Uridylyltransferase (GALU), EC 2.7.7.9
   D-Glucose 1-phosphate + H+ + UTP <-> Diphosphate + UDPglucose  (cytosol)
   Genes: WW1_RS16205

8. UDPglucose 4-Epimerase (UDPG4E), EC 5.1.3.2
   UDPglucose <-> UDP-D-galactose(2-)  (cytosol)
   Genes: WW1_RS04410 or WW1_RS04585

9. Tagatose-bisphosphate aldolase (TGBPA), EC 4.1.2.40
   D-Tagatose 1,6-biphosphate <-> Dihydroxyacetone phosphate + Glyceraldehyde 3-phosphate  (cytosol)
   Genes: WW1_RS14720